MAPK signaling pathway - yeast in an organism or community that the file does not name
Subsystem of Lu2021-Genome scale metabolic models for yeast species of clade Pichiaceae (rpazuki/Organisms-Of-Interest), a genome-scale metabolic model of an organism or community that the file does not name. It holds 26 reactions and 7 genes.

- UDP-D-glucose [cytoplasm] => (1->3)-beta-D-glucan [cell envelope] + H+ [cytoplasm] + UDP [cytoplasm]. 1,3-beta-glucan synthase (EC 2.4.1.34), encoded by (YGR032W and YCR034W) or (YGR032W and YCR034W) or (YGR032W and YCR034W) or YGR032W or YGR032W or YGR032W. PMID 7649185.
- H+ + methylglyoxal + NADPH => (S)-lactaldehyde + NADP(+) in the cytoplasm. L-lactaldehyde:NADP+ 1-oxidoreductase (EC 1.1.1.-, 1.1.1.21, 1.1.1.265, 1.1.1.283), encoded by YGL039W or YGL039W or YHR104W. PMID 12722185.
- ATP + 1-phosphatidyl-1D-myo-inositol (1-16:0, 2-16:1) => H+ + ADP + 1-phosphatidyl-1D-myo-inositol 4-phosphate (1-16:0, 2-16:1) in the cell envelope. phosphatidylinositol 4-kinase (1-16:0, 2-16:1), cell envelope (EC 2.7.1.67), encoded by YJL100W or YLR305C. PMID 22345606.
- ATP + 1-phosphatidyl-1D-myo-inositol 4-phosphate (1-16:0, 2-16:1) => H+ + ADP + 1-phosphatidyl-1D-myo-inositol 4,5-bisphosphate (1-16:0, 2-16:1) in the cell envelope. PI 4-P 5-kinase (1-16:0, 2-16:1), cell envelope (EC 2.7.1.68), encoded by YDR208W. PMID 22345606.
- ATP + 1-phosphatidyl-1D-myo-inositol (1-16:1, 2-16:1) => H+ + ADP + 1-phosphatidyl-1D-myo-inositol 4-phosphate (1-16:1, 2-16:1) in the cell envelope. phosphatidylinositol 4-kinase (1-16:1, 2-16:1), cell envelope (EC 2.7.1.67), encoded by YJL100W or YLR305C. PMID 22345606.
- ATP + 1-phosphatidyl-1D-myo-inositol 4-phosphate (1-16:1, 2-16:1) => H+ + ADP + 1-phosphatidyl-1D-myo-inositol 4,5-bisphosphate (1-16:1, 2-16:1) in the cell envelope. PI 4-P 5-kinase (1-16:1, 2-16:1), cell envelope (EC 2.7.1.68), encoded by YDR208W. PMID 22345606.
- ATP + 1-phosphatidyl-1D-myo-inositol (1-18:0, 2-16:1) => H+ + ADP + 1-phosphatidyl-1D-myo-inositol 4-phosphate (1-18:0, 2-16:1) in the cell envelope. phosphatidylinositol 4-kinase (1-18:0, 2-16:1), cell envelope (EC 2.7.1.67), encoded by YJL100W or YLR305C. PMID 22345606.
- ATP + 1-phosphatidyl-1D-myo-inositol 4-phosphate (1-18:0, 2-16:1) => H+ + ADP + 1-phosphatidyl-1D-myo-inositol 4,5-bisphosphate (1-18:0, 2-16:1) in the cell envelope. PI 4-P 5-kinase (1-18:0, 2-16:1), cell envelope (EC 2.7.1.68), encoded by YDR208W. PMID 22345606.
- ATP + 1-phosphatidyl-1D-myo-inositol (1-18:1, 2-16:1) => H+ + ADP + 1-phosphatidyl-1D-myo-inositol 4-phosphate (1-18:1, 2-16:1) in the cell envelope. phosphatidylinositol 4-kinase (1-18:1, 2-16:1), cell envelope (EC 2.7.1.67), encoded by YJL100W or YLR305C. PMID 22345606.
- ATP + 1-phosphatidyl-1D-myo-inositol 4-phosphate (1-18:1, 2-16:1) => H+ + ADP + 1-phosphatidyl-1D-myo-inositol 4,5-bisphosphate (1-18:1, 2-16:1) in the cell envelope. PI 4-P 5-kinase (1-18:1, 2-16:1), cell envelope (EC 2.7.1.68), encoded by YDR208W. PMID 22345606.
- ATP + 1-phosphatidyl-1D-myo-inositol (1-16:0, 2-18:1) => H+ + ADP + 1-phosphatidyl-1D-myo-inositol 4-phosphate (1-16:0, 2-18:1) in the cell envelope. phosphatidylinositol 4-kinase (1-16:0, 2-18:1), cell envelope (EC 2.7.1.67), encoded by YJL100W or YLR305C. PMID 22345606.
- ATP + 1-phosphatidyl-1D-myo-inositol 4-phosphate (1-16:0, 2-18:1) => H+ + ADP + 1-phosphatidyl-1D-myo-inositol 4,5-bisphosphate (1-16:0, 2-18:1) in the cell envelope. PI 4-P 5-kinase (1-16:0, 2-18:1), cell envelope (EC 2.7.1.68), encoded by YDR208W. PMID 22345606.
- ATP + 1-phosphatidyl-1D-myo-inositol (1-16:1, 2-18:1) => H+ + ADP + 1-phosphatidyl-1D-myo-inositol 4-phosphate (1-16:1, 2-18:1) in the cell envelope. phosphatidylinositol 4-kinase (1-16:1, 2-18:1), cell envelope (EC 2.7.1.67), encoded by YJL100W or YLR305C. PMID 22345606.
- ATP + 1-phosphatidyl-1D-myo-inositol 4-phosphate (1-16:1, 2-18:1) => H+ + ADP + 1-phosphatidyl-1D-myo-inositol 4,5-bisphosphate (1-16:1, 2-18:1) in the cell envelope. PI 4-P 5-kinase (1-16:1, 2-18:1), cell envelope (EC 2.7.1.68), encoded by YDR208W. PMID 22345606.
- ATP + 1-phosphatidyl-1D-myo-inositol (1-18:0, 2-18:1) => H+ + ADP + 1-phosphatidyl-1D-myo-inositol 4-phosphate (1-18:0, 2-18:1) in the cell envelope. phosphatidylinositol 4-kinase (1-18:0, 2-18:1), cell envelope (EC 2.7.1.67), encoded by YJL100W or YLR305C. PMID 22345606.
- ATP + 1-phosphatidyl-1D-myo-inositol 4-phosphate (1-18:0, 2-18:1) => H+ + ADP + 1-phosphatidyl-1D-myo-inositol 4,5-bisphosphate (1-18:0, 2-18:1) in the cell envelope. PI 4-P 5-kinase (1-18:0, 2-18:1), cell envelope (EC 2.7.1.68), encoded by YDR208W. PMID 22345606.
- ATP + 1-phosphatidyl-1D-myo-inositol (1-18:1, 2-18:1) => H+ + ADP + 1-phosphatidyl-1D-myo-inositol 4-phosphate (1-18:1, 2-18:1) in the cell envelope. phosphatidylinositol 4-kinase (1-18:1, 2-18:1), cell envelope (EC 2.7.1.67), encoded by YJL100W or YLR305C. PMID 22345606.
- ATP + 1-phosphatidyl-1D-myo-inositol 4-phosphate (1-18:1, 2-18:1) => H+ + ADP + 1-phosphatidyl-1D-myo-inositol 4,5-bisphosphate (1-18:1, 2-18:1) in the cell envelope. PI 4-P 5-kinase (1-18:1, 2-18:1), cell envelope (EC 2.7.1.68), encoded by YDR208W. PMID 22345606.
- ATP + 1-phosphatidyl-1D-myo-inositol 4-phosphate (1-16:0, 2-16:1) => ADP + H+ + 1-phosphatidyl-1D-myo-inositol 4,5-bisphosphate (1-16:0, 2-16:1) in the nucleus. PI 4-P 5-kinase (1-16:0, 2-16:1), nucleus (EC 2.7.1.68), encoded by YDR208W. PMID 22345606.
- ATP + 1-phosphatidyl-1D-myo-inositol 4-phosphate (1-16:1, 2-16:1) => ADP + H+ + 1-phosphatidyl-1D-myo-inositol 4,5-bisphosphate (1-16:1, 2-16:1) in the nucleus. PI 4-P 5-kinase (1-16:1, 2-16:1), nucleus (EC 2.7.1.68), encoded by YDR208W. PMID 22345606.
- ATP + 1-phosphatidyl-1D-myo-inositol 4-phosphate (1-18:0, 2-16:1) => ADP + H+ + 1-phosphatidyl-1D-myo-inositol 4,5-bisphosphate (1-18:0, 2-16:1) in the nucleus. PI 4-P 5-kinase (1-18:0, 2-16:1), nucleus (EC 2.7.1.68), encoded by YDR208W. PMID 22345606.
- ATP + 1-phosphatidyl-1D-myo-inositol 4-phosphate (1-18:1, 2-16:1) => ADP + H+ + 1-phosphatidyl-1D-myo-inositol 4,5-bisphosphate (1-18:1, 2-16:1) in the nucleus. PI 4-P 5-kinase (1-18:1, 2-16:1), nucleus (EC 2.7.1.68), encoded by YDR208W. PMID 22345606.
- ATP + 1-phosphatidyl-1D-myo-inositol 4-phosphate (1-16:0, 2-18:1) => ADP + H+ + 1-phosphatidyl-1D-myo-inositol 4,5-bisphosphate (1-16:0, 2-18:1) in the nucleus. PI 4-P 5-kinase (1-16:0, 2-18:1), nucleus (EC 2.7.1.68), encoded by YDR208W. PMID 22345606.
- ATP + 1-phosphatidyl-1D-myo-inositol 4-phosphate (1-16:1, 2-18:1) => ADP + H+ + 1-phosphatidyl-1D-myo-inositol 4,5-bisphosphate (1-16:1, 2-18:1) in the nucleus. PI 4-P 5-kinase (1-16:1, 2-18:1), nucleus (EC 2.7.1.68), encoded by YDR208W. PMID 22345606.
- ATP + 1-phosphatidyl-1D-myo-inositol 4-phosphate (1-18:0, 2-18:1) => ADP + H+ + 1-phosphatidyl-1D-myo-inositol 4,5-bisphosphate (1-18:0, 2-18:1) in the nucleus. PI 4-P 5-kinase (1-18:0, 2-18:1), nucleus (EC 2.7.1.68), encoded by YDR208W. PMID 22345606.
- ATP + 1-phosphatidyl-1D-myo-inositol 4-phosphate (1-18:1, 2-18:1) => ADP + H+ + 1-phosphatidyl-1D-myo-inositol 4,5-bisphosphate (1-18:1, 2-18:1) in the nucleus. PI 4-P 5-kinase (1-18:1, 2-18:1), nucleus (EC 2.7.1.68), encoded by YDR208W. PMID 22345606.

Genes: YGR032W, YCR034W, YGL039W, YHR104W, YJL100W, YLR305C, YDR208W